Naphthalene degradation in Furfurilactobacillus rossiae DSM 15814
Subsystem of Lactobacillus rossiae DSM 15814 (Tjmoutinho/Lactobacillus), a genome-scale metabolic model of Furfurilactobacillus rossiae DSM 15814. It holds 7 reactions and 6 genes.
The model file names no subsystems; reactions are grouped by the subsystem or pathway that their identifiers have in BiGG, VMH, KEGG or MetaCyc, so a group may be only a fragment of its pathway.

1. rxn04723, EC 1.2.1.-
   H2O + NAD + 3-Methylsalicylaldehyde <-> NADH + 2 H+ + 3-Methylsalicylate  (cytosol)
   Genes: 1114972_._6_._peg_._2733

2. (2-naphthyl)methanol:NAD+ oxidoreductase, EC 1.1.1.1
   NAD + (2-Naphthyl)methanol <-> NADH + H+ + 2-Naphthaldehyde  (cytosol)
   Genes: 1114972_._6_._peg_._1061 or 1114972_._6_._peg_._2473 or 1114972_._6_._peg_._2762 or 1114972_._6_._peg_._846 or 1114972_._6_._peg_._862

3. rxn04737, EC 1.2.1.-
   H2O + NAD + 2-Naphthaldehyde <-> NADH + 2 H+ + 2-Naphthoic acid  (cytosol)
   Genes: 1114972_._6_._peg_._2733

4. salicylaldehyde:NAD+ oxidoreductase, EC 1.2.1.-, 1.2.1.65
   H2O + NAD + Salicylaldehyde <-> NADH + 2 H+ + SALC  (cytosol)
   Genes: 1114972_._6_._peg_._2733

5. 1-hydroxymethylnaphthalene:NAD+ oxidoreductase, EC 1.1.1.1
   NAD + 1-Naphthalenemethanol <-> NADH + H+ + 1-Naphthaldehyde  (cytosol)
   Genes: 1114972_._6_._peg_._1061 or 1114972_._6_._peg_._2473 or 1114972_._6_._peg_._2762 or 1114972_._6_._peg_._846 or 1114972_._6_._peg_._862

6. rxn04727, EC 1.2.1.-
   H2O + NAD + 1-Naphthaldehyde <-> NADH + 2 H+ + 1-Naphthoic acid  (cytosol)
   Genes: 1114972_._6_._peg_._2733

7. rxn04744, EC 1.2.1.-
   H2O + NAD + 4-Hydroxymethylsalicylaldehyde <-> NADH + 2 H+ + 4-Hydroxymethylsalicylate  (cytosol)
   Genes: 1114972_._6_._peg_._2733

Genes: 1114972_._6_._peg_._2733, 1114972_._6_._peg_._1061, 1114972_._6_._peg_._2473, 1114972_._6_._peg_._2762, 1114972_._6_._peg_._846, 1114972_._6_._peg_._862